One subsystem of 936153.3 (emmamglass/PATHGENN), a genome-scale metabolic model of Enterococcus faecalis 62: 5 reactions and 2 genes.
The model file names no subsystems; reactions are grouped by the subsystem or pathway that their identifiers have in BiGG, VMH, KEGG or MetaCyc, so a group may be only a fragment of its pathway.
The model names genes by KEGG entries, such as psuu:Psuf_018500. These are probably homologs, not this organism's own genes.

- 4-Methylmuconolactone -> H+ + 3-Methyl-cis,cis-muconate in the cytosol. 4-Methylmuconolactone lyase (decyclizing) (EC 5.5.1.1, 5.5.1.7), encoded by psuu:Psuf_018500.
- 3-Methyl-cis,cis-muconate + H+ <-> 3-Methylmuconolactone in the cytosol. muconate cycloisomerase (EC 5.5.1.1), encoded by psuu:Psuf_018500.
- 2-Chloro-5-methyl-cis-dienelactone + H2O <-> 2-Chloro-5-methylmaleylacetate + H+ in the cytosol. Dienelactone Hydrolase (EC 3.1.1.45), encoded by llu:AKJ09_01258.
- 3-Chloro-2-methylmaleylacetate + H+ -> 3-Chloro-2-methyldienelactone + H2O in the cytosol. Dienelactone Hydrolase (EC 3.1.1.45), encoded by llu:AKJ09_01258.
- H2O + NADP + p-Hydroxybenzaldehyde -> NADPH + 2 H+ + 4-Hydroxybenzoate in the cytosol. 4-Hydroxybenzaldehyde:NADP+ oxidoreductase (EC 1.2.1.7), no gene assigned.

Subsystem: Toluene degradation